Steroid degradation in Haemophilus influenzae F3031
Subsystem of Path2Models BMID000000141698, a genome-scale metabolic model of Haemophilus influenzae F3031. It holds 6 reactions.
The model assigns no subsystems; reactions are grouped by the KEGG pathway of their KEGG reaction, so a group may be only a fragment of its pathway. Arrows are two-way because the pipeline did not curate directions.

1. 4,5:9,10-diseco-3-hydroxy-5,9,17-trioxoandrosta-1(10),2-diene-4-oate hydrolase ( (2Z,4Z)-2-hydroxyhexa-2,4-dienoate-forming), EC 3.7.1.17
   H2O + 3-Hydroxy-5,9,17-trioxo-4,5:9,10-disecoandrosta-1(10),2-dien-4-oate <=> H(+) + 2-Hydroxy-cis-hex-2,4-dienoate + 9,17-dioxo-1,2,3,4,10,19-hexanorandrostan-5-oate  (intracellular)

2. 3,4-Dihydroxy-9,10-secoandrosta-1,3,5(10)-triene-9,17-dione:oxygen 4,5-oxidoreductase (decyclizing), EC 1.13.11.25
   H(+) + 3-Hydroxy-5,9,17-trioxo-4,5:9,10-disecoandrosta-1(10),2-dien-4-oate <=> 3,4-dihydroxy-9,10-secoandrosta-1,3,5(10)-triene-9,17-dione + dioxygen  (intracellular)

3. 3-hydroxy-9,10-secoandrosta-1,3,5(10)-triene-9,17-dione,FMNH2:oxygen oxidoreductase, EC 1.14.14.12
   H(+) + H2O + 3,4-dihydroxy-9,10-secoandrosta-1,3,5(10)-triene-9,17-dione + flavin mononucleotide <=> FMNH2 + dioxygen + 3-hydroxy-9,10-secoandrosta-1,3,5(10)-triene-9,17-dione  (intracellular)

4. R09885
   3-hydroxy-9,10-secoandrosta-1,3,5(10)-triene-9,17-dione <=> 9alpha-hydroxyandrosta-1,4-diene-3,17-dione  (intracellular)

5. androsta-1,4-diene-3,17-dione,NADH:oxygen oxidoreductase (9alpha-hydroxylating), EC 1.14.13.142
   H2O + 9alpha-hydroxyandrosta-1,4-diene-3,17-dione + NAD(+) <=> H(+) + NADH(2-) + androsta-1,4-diene-3,17-dione + dioxygen  (intracellular)

6. androstenedione:acceptor Delta1-oxidoreductase, EC 1.3.99.4
   androstenedione + an oxidized electron acceptor <=> AH2 + androsta-1,4-diene-3,17-dione  (intracellular)